Alternate Carbon, Levulinate Metabolism in an organism or community that the file does not name
Subsystem of SRR9220809.asm1 (Gibbons-Lab/2021_microbiome_course_data), a genome-scale metabolic model of an organism or community that the file does not name. It holds 7 reactions and 1 gene.
The model file names no subsystems; reactions are grouped by the subsystem or pathway that their identifiers have in BiGG, VMH, KEGG or MetaCyc, so a group may be only a fragment of its pathway.

1. Levulinate CoA ligase
   4 Oxopentanoate + ATP + CoA → 4 Oxopentanoyl CoA + AMP + Diphosphate  (cytosol)

2. 4 Oxopentanoyl CoA 4 dehydrogenase (NAD)
   4 Oxopentanoyl CoA + H+ + NADH → 4 Hydroxypentanoyl CoA + NAD+  (cytosol)
   Genes: k141_35_357

3. 4 Hydroxypentanoyl CoA kinase
   4 Hydroxypentanoyl CoA + ATP → 4 Phosphooxypentanoyl CoA + ADP + H+  (cytosol)

4. 4 (Phosphooxy pentanoyl CoA mutase
   4 Phosphooxypentanoyl CoA → 3 Pentenoyl CoA + Phosphate  (cytosol)

5. 4 (Phosphooxy pentanoyl CoA mutase
   3 Pentenoyl CoA ⇌ 2 Pentenoyl CoA  (cytosol)

6. 4 (Phosphooxy pentanoyl CoA mutase
   2 Pentenoyl CoA + H2O → 3-Hydroxypentoyl-CoA  (cytosol)

7. 4 Oxopentanoyl CoA 4 dehydrogenase (NADP)
   4 Oxopentanoyl CoA + H+ + NADPH → 4 Hydroxypentanoyl CoA + NADP+  (cytosol)
   Genes: k141_35_357